Cardiolipin Biosynthesis CL(18:0/18:1(11Z)/18:1(11Z)/22:1(13Z)) (SMP0099172, PW100195)

Organism: Drosophila melanogaster
Category: Metabolite Pathway / Metabolic

Description:
Cardiolipin (CL) is an important component of the inner mitochondrial membrane where it constitutes about 20% of the total lipid composition. It is essential for the optimal function of numerous enzymes that are involved in mitochondrial energy metabolism (Wikipedia). Cardiolipin biosynthesis occurs mainly in the mitochondria, but there also exists an alternative synthesis route for CDP-diacylglycerol that takes place in the endoplasmic reticulum. This second route may supplement this pathway. All membrane-localized enzymes are coloured dark green in the image. First, dihydroxyacetone phosphate (or glycerone phosphate) from glycolysis is used by the cytosolic enzyme glycerol-3-phosphate dehydrogenase [NAD(+)] to synthesize sn-glycerol 3-phosphate. Second, the mitochondrial outer membrane enzyme glycerol-3-phosphate acyltransferase esterifies an acyl-group to the sn-1 position of sn-glycerol 3-phosphate to form 1-acyl-sn-glycerol 3-phosphate (lysophosphatidic acid or LPA). Third, the enzyme 1-acyl-sn-glycerol-3-phosphate acyltransferase converts LPA into phosphatidic acid (PA or 1,2-diacyl-sn-glycerol 3-phosphate) by esterifying an acyl-group to the sn-2 position of the glycerol backbone. PA is then transferred to the inner mitochondrial membrane to continue cardiolipin synthesis. Fourth, magnesium-dependent phosphatidate cytidylyltransferase catalyzes the conversion of PA into CDP-diacylglycerol. Fifth, CDP-diacylglycerol--glycerol-3-phosphate 3-phosphatidyltransferase synthesizes phosphatidylglycerophosphate (PGP). Sixth, phosphatidylglycerophosphatase and protein-tyrosine phosphatase dephosphorylates PGP to form phosphatidylglycerol (PG). Last, cardiolipin synthase catalyzes the synthesis of cardiolipin by transferring a phosphatidyl group from a second CDP-diacylglycerol to PG. It requires a divalent metal cation cofactor.

Proteins:
Phosphatidate cytidylyltransferase (CdsA-RA, B6IDT4); BcDNA.GH07066 (mino, Q9Y137); 1-acyl-sn-glycerol-3-phosphate acyltransferase (Agpat1, Q9VYJ4); Glycerol-3-phosphate dehydrogenase [NAD(+)], cytoplasmic (Gpdh, Q9VML0); CDP-diacylglycerol--glycerol-3-phosphate 3-phosphatidyltransferase (PL D, Q9VE36); Phosphatidylglycerophosphatase and protein-tyrosine phosphatase 1 (PTPMT1, Q9VCI6); Probable cardiolipin synthase (CMP-forming) (CLS, Q9VBN4)

Metabolites:
CDP-DG(18:0/18:1(11Z)); CDP-DG(18:1(11Z)/22:1(13Z)); CL(18:0/18:1(11Z)/18:1(11Z)/22:1(13Z)); Coenzyme A; Cytidine monophosphate; Cytidine triphosphate; Dihydroxyacetone phosphate; Glycerol 3-phosphate; Hydrogen Ion; LPA(18:0/0:0); NAD; NADH; PA(18:0/18:1(11Z)); PG(18:0/18:1(11Z)); PGP(18:0/18:1(11Z)); Phosphate; Pyrophosphate; Stearoyl-CoA; Water; cis-Vaccenoyl-CoA

Reactions:
1. NADH + Dihydroxyacetone phosphate + Hydrogen Ion => NAD + Glycerol 3-phosphate; catalysed by Glycerol-3-phosphate dehydrogenase [NAD(+)], cytoplasmic (Gpdh)
2. Stearoyl-CoA + Glycerol 3-phosphate => Coenzyme A + LPA(18:0/0:0); catalysed by BcDNA.GH07066 (mino)
3. LPA(18:0/0:0) + cis-Vaccenoyl-CoA => Coenzyme A + PA(18:0/18:1(11Z)); catalysed by 1-acyl-sn-glycerol-3-phosphate acyltransferase (Agpat1)
4. Transport: PA(18:0/18:1(11Z)) [Mitochondrial Outer Membrane] => PA(18:0/18:1(11Z)) [Mitochondrial Inner Membrane]
5. Cytidine triphosphate + PA(18:0/18:1(11Z)) => CDP-DG(18:0/18:1(11Z)) + Pyrophosphate; catalysed by Phosphatidate cytidylyltransferase (CdsA-RA); EC 2.7.7.41
6. CDP-DG(18:0/18:1(11Z)) + Glycerol 3-phosphate => Cytidine monophosphate + PGP(18:0/18:1(11Z)); catalysed by CDP-diacylglycerol--glycerol-3-phosphate 3-phosphatidyltransferase (PL D); EC 2.7.8.5
7. Water + PGP(18:0/18:1(11Z)) => PG(18:0/18:1(11Z)) + Phosphate; catalysed by Phosphatidylglycerophosphatase and protein-tyrosine phosphatase 1 (PTPMT1)
8. PG(18:0/18:1(11Z)) + CDP-DG(18:1(11Z)/22:1(13Z)) => Cytidine monophosphate + CL(18:0/18:1(11Z)/18:1(11Z)/22:1(13Z)); catalysed by Probable cardiolipin synthase (CMP-forming) (CLS)

Linked pathways:
Glycolysis via Dihydroxyacetone phosphate

References:
PMID 21676256, PMID 22409430, PMID 21985965, PMID 10731132, PMID 12537568, PMID 12537572